Benzoate degradation - Melissococcus plutonius DAT561
KEGG pathway mpx00362
Organism: Melissococcus plutonius DAT561 (Prokaryotes > Bacteria > Bacilli > Melissococcus)
Projected from a reference pathway through KEGG orthologs, so not all of it need apply to this organism.
Class: Metabolism > Xenobiotics biodegradation and metabolism

[Reactions]
* Catechol => 2-Hydroxymuconate semialdehyde. Catechol + Oxygen <=> 2-Hydroxymuconate semialdehyde (R00816, EC 1.13.11.2). Catalysed by catechol 2,3-dioxygenase: MPD5_0494.
* 2-Carboxy-2,5-dihydro-5-oxofuran-2-acetate <=> 2-Oxo-2,3-dihydrofuran-5-acetate. 2-Carboxy-2,5-dihydro-5-oxofuran-2-acetate <=> 2-Oxo-2,3-dihydrofuran-5-acetate + CO2 (R03470, EC 4.1.1.44). Catalysed by 4-carboxymuconolactone decarboxylase: MPD5_1248.
* 3-Sulfocatechol => 2-Hydroxymuconate. 3-Sulfocatechol + Oxygen + H2O <=> 2-Hydroxymuconate + Sulfite (R07795, EC 1.13.11.2). Catalysed by catechol 2,3-dioxygenase: MPD5_0494.
